AGORA2 Escherichia coli KTE87: Bile acid metabolism
Organism: Escherichia coli KTE87
6 reactions and 2 genes.

- Cholate + NAD+ <=> 3alpha,12alpha-Dihydroxy-7-oxo-5beta-cholanate + H+ + NADH in the cytosol. 7-alpha-hydroxysteroid dehydrogenase, no gene assigned.
- Cholate [periplasm] + NAD+ [cytosol] <=> 3alpha,12alpha-Dihydroxy-7-oxo-5beta-cholanate [periplasm] + H+ [cytosol] + NADH [cytosol]. 7-alpha hydroxysteroid dehydrogenase, NAD+ dependent, cholate specific, periplasmatic, no gene assigned.
- chenodeoxycholate [periplasm] + NAD+ [cytosol] <=> 7-Dehydrochenodeoxycholate [periplasm] + H+ [cytosol] + NADH [cytosol]. 7-alpha hydroxysteroid dehydrogenase, NAD+ dependent, chenodeoxycholate specific, periplasmatic, no gene assigned.
- Glycodeoxycholic Acid + H2O => deoxycholic acid + Glycine + H+ in the periplasm. Glycodeoxycholate hydrolysis by bile salt hydrolase (EC 3.5.1.24), periplasmatic, no gene assigned.
- 3alpha,7alpha,12alpha,24-Tetrahydroxy-5beta-cholestanoyl-CoA + NAD+ <=> 3alpha,7alpha,12alpha-trihydroxy-24-oxo-5beta-cholestan-26-oyl-CoA(4-) + H+ + NADH in the cytosol. rxn03289, encoded by A1W7_RS09815 or A1W7_RS01840.
- H2O + Taurodeoxycholic acid => deoxycholic acid + Taurine in the periplasm. Taurodeoxycholate hydrolysis by bile salt hydrolase (EC 3.5.1.24), periplasmatic, no gene assigned.

Genes: A1W7_RS09815, A1W7_RS01840